SRR9205709.asm1 (Gibbons-Lab/2021_microbiome_course_data): Alternate Carbon and Nitrogen source, Amines and Polyamines Metabolism
Organism: an organism or community that the file does not name
8 reactions and 2 genes.
The model file names no subsystems; reactions are grouped by the subsystem or pathway that their identifiers have in BiGG, VMH, KEGG or MetaCyc, so a group may be only a fragment of its pathway.

1. CHOLINE-SULFATASE-RXN (CHOLSH), EC 3.1.6.6
   Choline sulfate + H2O => Choline + H+ + Sulfate  (cytosol)
   Genes: k141_103_231

2. Carnitine 3 dehydrogenase (CRNDH)
   L-Carnitine + NAD+ => 3 dehydrocarnitine + H+ + NADH  (cytosol)

3. 3 oxoacid CoA transferase  Succinyl CoA dehydrocarnitine (OCOAT4)
   3 dehydrocarnitine + Succinyl-CoA => 3 dehydrocarnitine coenzyme A + Succinate  (cytosol)

4. Glycine betaine CoA C acetyltransferase (GLYBACT1r)
   CoA + 3 dehydrocarnitine coenzyme A <=> Acetyl-CoA + Glycine betaine coenzyme A  (cytosol)

5. Glycine betaine CoA thioesterase (GLYBCOAT)
   Glycine betaine coenzyme A + H2O => CoA + Glycine betaine + H+  (cytosol)

6. Glycine betaine demethylase (GBDM)
   Glycine betaine + H2O + O2 => N,N-Dimethylglycine + Formaldehyde + Hydrogen peroxide  (cytosol)

7. Dimethylglycine dehydrogenase (DMGDH2)
   N,N-Dimethylglycine + H2O + NAD+ <=> Formaldehyde + H+ + NADH + Sarcosine  (cytosol)

8. Sarcosine oxidase  tetrahydrofolate dependent (SARCOX2)
   O2 + Sarcosine + 5,6,7,8-Tetrahydrofolate => Glycine + Hydrogen peroxide + 5,10-Methylenetetrahydrofolate  (cytosol)
   Genes: k141_57_22